One subsystem of Gut microbiome atlas model msp_1365, a genome-scale metabolic model of Megasphaera sp. UBA1696 (metagenomic species pangenome msp_1365): 6 reactions.
The model file names no subsystems; reactions are grouped by the subsystem or pathway that their identifiers have in BiGG, VMH, KEGG or MetaCyc, so a group may be only a fragment of its pathway.

reaction | equation | compartment | EC | gene rule | PMID
carbon-monoxide,water:ferredoxin oxidoreductase | H2O + CO + Oxidizedferredoxin <-> CO2 + 3 H+ + Reducedferredoxin | cytosol | 1.2.7.4 | - | -
rxn07849 | H2O + Formylmethanofuran <-> Formate + Methanofuran | cytosol | 1.2.99.5 | - | -
Formate:NADP+ oxidoreductase | NADP + Formate -> NADPH + CO2 | cytosol | 1.2.1.43 | - | -
ATP:D-fructose-6-phosphate 1-phosphotransferase | ATP + D-fructose-6-phosphate -> ADP + D-fructose-1,6-bisphosphate | cytosol | 2.7.1.11 | - | -
D-Fructose-1,6-bisphosphate 1-phosphohydrolase | H2O + D-fructose-1,6-bisphosphate -> Phosphate + H+ + D-fructose-6-phosphate | cytosol | 3.1.3.11 | - | -
D-Fructose-1,6-bisphosphate D-glyceraldehyde-3-phosphate-lyase | D-fructose-1,6-bisphosphate <-> Glycerone-phosphate + Glyceraldehyde3-phosphate | cytosol | 4.1.2.13 | - | -

Subsystem: Methane metabolism